light reactions in Arabidopsis thaliana
Subsystem of Arnold2014_fum2_Cntl_Loopless_100140 (HAHerrmann/FluxSamplingCol0Fum2), a genome-scale metabolic model of Arabidopsis thaliana. It holds 5 reactions and 55 genes.

1. photosystem II (PSII_h), EC 1.10.3.9
   2 Oxidized plastoquinone [chloroplast] + 2 H2O, water [chloroplast] + 4 Photon [chloroplast] + 4 H+, proton [chloroplast] -> O2, oxygen [chloroplast] + 2 Reduced plastoquinone [chloroplast] + 4 H+, proton [lumen]
   Genes: 2*(psbA and psbB and psbC and psbD and psbE and psbF and psbH and psbI and psbJ and psbK and psbL and psbM and psbN and (PSBO1 or PSBO2) and PSBP-1 and (PSBQA or PSBQ-2) and PSBR and NPQ4 and psbT and PSBTN and PSBW and PSBX and PSBY and psbZ)

2. ATPase_h, EC 3.6.3.14
   3 Orthophosphate [chloroplast] + 14 H+, proton [lumen] + 3 ADP [chloroplast] -> 3 ATP [chloroplast] + 3 H2O, water [chloroplast] + 11 H+, proton [chloroplast]
   Genes: FNR1 and FNR2

3. cytochrom b6f complex (Cytb6f_h), EC 1.10.99.1
   Reduced plastoquinone [chloroplast] + 2 Oxidized plastocyanin [chloroplast] + 2 H+, proton [chloroplast] -> Oxidized plastoquinone [chloroplast] + 4 H+, proton [lumen] + 2 Reduced plastocyanin [chloroplast]
   Genes: 2*(petA and petB and PETC and petD and petG and petL and AT2G26500 and petN)

4. photosystem I (PSI_h), EC 1.97.1.12
   Photon + Oxidized ferredoxin + Reduced plastocyanin -> Reduced ferredoxin + Oxidized plastocyanin  (chloroplast)
   Genes: psaA and psaB and psaC and (PSAD-1 or PSAD-2) and (PSAE-1 or PSAE-2) and PSAF and PSAG and (PSAH-1 or PSAH2) and psaI and psaJ and PSAK and PSAL and PSAN and PSAO and PSI-P

5. ferredoxin-NADP reductase (Fd-NADPR_h), EC 1.18.1.2
   H+, proton + NADP+ + 2 Reduced ferredoxin -> NADPH + 2 Oxidized ferredoxin  (chloroplast)
   Genes: FNR1 and FNR2